Histidine metabolism in an organism or community that the file does not name
Subsystem of SRR9220187.asm1 (Gibbons-Lab/2021_microbiome_course_data), a genome-scale metabolic model of an organism or community that the file does not name. It holds 10 reactions and 3 genes.
The model file names no subsystems; reactions are grouped by the subsystem or pathway that their identifiers have in BiGG, VMH, KEGG or MetaCyc, so a group may be only a fragment of its pathway.

1. Phosphoribosylpyrophosphate synthetase (PRPPS), EC 2.7.6.1
   ATP + Alpha-D-Ribose 5-phosphate <=> AMP + H+ + 5-Phospho-alpha-D-ribose 1-diphosphate  (cytosol)
   Genes: k141_140_58 or k141_34_21

2. ATP phosphoribosyltransferase (ATPPRT), EC 2.4.2.17
   ATP + 5-Phospho-alpha-D-ribose 1-diphosphate => Diphosphate + 1-(5-Phosphoribosyl)-ATP  (cytosol)

3. Phosphoribosyl-ATP pyrophosphatase (PRATPP), EC 3.6.1.31
   H2O + 1-(5-Phosphoribosyl)-ATP => H+ + Diphosphate + 1-(5-Phosphoribosyl)-AMP  (cytosol)

4. Histidinol-phosphatase (HISTP), EC 3.1.3.15
   H2O + L-Histidinol phosphate => L-Histidinol + Phosphate  (cytosol)

5. Histidinol dehydrogenase, cytosol (HDH), EC 1.1.1.23
   H2O + L-Histidinol + 2 NAD+ => 3 H+ + L-Histidine + 2 NADH  (cytosol)

6. Histidase r (HISDr), EC 4.3.1.3
   L-Histidine => Ammonium + Urocanate  (cytosol)

7. Urocanase (URCN), EC 4.2.1.49
   H2O + Urocanate => 4-Imidazolone-5-propanoate  (cytosol)

8. Imidazolonepropionase (IZPN), EC 3.5.2.7
   4-Imidazolone-5-propanoate + H2O => N-Formimidoyl-L-glutamate  (cytosol)
   Genes: k141_5_23

9. 1-(5-phosphoribosyl)-5-[(5-phosphoribosylamino)methylideneamino)imidazole-4-carboxamide isomerase (PRMICI), EC 5.3.1.16
   1-(5-Phosphoribosyl)-5-[(5-phosphoribosylamino)methylideneamino]imidazole-4-carboxamide <=> 5-[(5-phospho-1-deoxyribulos-1-ylamino)methylideneamino]-1-(5-phosphoribosyl)imidazole-4-carboxamide  (cytosol)

10. Imidazole-glycerol-3-phosphate synthase (IG3PS), EC 2.4.2.-, 4.1.3.-
   L-Glutamine + 5-[(5-phospho-1-deoxyribulos-1-ylamino)methylideneamino]-1-(5-phosphoribosyl)imidazole-4-carboxamide => 5-Amino-1-(5-Phospho-D-ribosyl)imidazole-4-carboxamide + D-erythro-1-(Imidazol-4-yl)glycerol 3-phosphate + L-Glutamate + H+  (cytosol)

Genes: k141_5_23, k141_140_58, k141_34_21